Transport in Homo sapiens (part 89 of 102)
Subsystem of EC_HMR_wBiomass (SysBioChalmers/EnzymeConstrained_humanModels), a genome-scale metabolic model of Homo sapiens. It holds 22879 reactions.
The model file names no subsystems; reactions are grouped by the subsystem or pathway that their identifiers have in BiGG, VMH, KEGG or MetaCyc, so a group may be only a fragment of its pathway.

20136. (reversible) (No6) (HMR_2984_REVNo6)
   4.59137e-06 prot_P33121 [peroxisome] + pmet_HMR_2984_REV [endoplasmic reticulum] → (5Z,8Z,11Z,14Z,17Z)-eicosapentaenoyl-CoA [endoplasmic reticulum] + AMP [endoplasmic reticulum] + PPi [endoplasmic reticulum]

20137. (reversible) (No7) (HMR_2984_REVNo7)
   4.59137e-06 prot_Q9UKU0 [peroxisome] + pmet_HMR_2984_REV [endoplasmic reticulum] → (5Z,8Z,11Z,14Z,17Z)-eicosapentaenoyl-CoA [endoplasmic reticulum] + AMP [endoplasmic reticulum] + PPi [endoplasmic reticulum]

20138. (reversible) (No8) (HMR_2984_REVNo8)
   4.59137e-06 prot_Q9ULC5 [peroxisome] + pmet_HMR_2984_REV [endoplasmic reticulum] → (5Z,8Z,11Z,14Z,17Z)-eicosapentaenoyl-CoA [endoplasmic reticulum] + AMP [endoplasmic reticulum] + PPi [endoplasmic reticulum]

20139. (reversible) (No1) (HMR_2985_REVNo1)
   4.59137e-06 prot_O60488 [peroxisome] + pmet_HMR_2985_REV [endoplasmic reticulum] → (7Z,10Z,13Z,16Z,19Z)-docosapentaenoyl-CoA [endoplasmic reticulum] + AMP [endoplasmic reticulum] + PPi [endoplasmic reticulum]

20140. (reversible) (No2) (HMR_2985_REVNo2)
   4.59137e-06 prot_Q96GR2 [peroxisome] + pmet_HMR_2985_REV [endoplasmic reticulum] → (7Z,10Z,13Z,16Z,19Z)-docosapentaenoyl-CoA [endoplasmic reticulum] + AMP [endoplasmic reticulum] + PPi [endoplasmic reticulum]

20141. (reversible) (No3) (HMR_2985_REVNo3)
   4.59137e-06 prot_O95573 [peroxisome] + pmet_HMR_2985_REV [endoplasmic reticulum] → (7Z,10Z,13Z,16Z,19Z)-docosapentaenoyl-CoA [endoplasmic reticulum] + AMP [endoplasmic reticulum] + PPi [endoplasmic reticulum]

20142. (reversible) (No4) (HMR_2985_REVNo4)
   4.59137e-06 prot_Q5FVE4 [peroxisome] + pmet_HMR_2985_REV [endoplasmic reticulum] → (7Z,10Z,13Z,16Z,19Z)-docosapentaenoyl-CoA [endoplasmic reticulum] + AMP [endoplasmic reticulum] + PPi [endoplasmic reticulum]

20143. (reversible) (No5) (HMR_2985_REVNo5)
   4.59137e-06 prot_O14975 [peroxisome] + pmet_HMR_2985_REV [endoplasmic reticulum] → (7Z,10Z,13Z,16Z,19Z)-docosapentaenoyl-CoA [endoplasmic reticulum] + AMP [endoplasmic reticulum] + PPi [endoplasmic reticulum]

20144. (reversible) (No6) (HMR_2985_REVNo6)
   4.59137e-06 prot_P33121 [peroxisome] + pmet_HMR_2985_REV [endoplasmic reticulum] → (7Z,10Z,13Z,16Z,19Z)-docosapentaenoyl-CoA [endoplasmic reticulum] + AMP [endoplasmic reticulum] + PPi [endoplasmic reticulum]

20145. (reversible) (No7) (HMR_2985_REVNo7)
   4.59137e-06 prot_Q9UKU0 [peroxisome] + pmet_HMR_2985_REV [endoplasmic reticulum] → (7Z,10Z,13Z,16Z,19Z)-docosapentaenoyl-CoA [endoplasmic reticulum] + AMP [endoplasmic reticulum] + PPi [endoplasmic reticulum]

20146. (reversible) (No8) (HMR_2985_REVNo8)
   4.59137e-06 prot_Q9ULC5 [peroxisome] + pmet_HMR_2985_REV [endoplasmic reticulum] → (7Z,10Z,13Z,16Z,19Z)-docosapentaenoyl-CoA [endoplasmic reticulum] + AMP [endoplasmic reticulum] + PPi [endoplasmic reticulum]

20147. (reversible) (No1) (HMR_2986_REVNo1)
   4.59137e-06 prot_O60488 [peroxisome] + pmet_HMR_2986_REV [endoplasmic reticulum] → (9Z,12Z,15Z,18Z,21Z)-TPA [endoplasmic reticulum] + ATP [endoplasmic reticulum] + CoA [endoplasmic reticulum]

20148. (reversible) (No2) (HMR_2986_REVNo2)
   4.59137e-06 prot_Q96GR2 [peroxisome] + pmet_HMR_2986_REV [endoplasmic reticulum] → (9Z,12Z,15Z,18Z,21Z)-TPA [endoplasmic reticulum] + ATP [endoplasmic reticulum] + CoA [endoplasmic reticulum]

20149. (reversible) (No3) (HMR_2986_REVNo3)
   4.59137e-06 prot_O95573 [peroxisome] + pmet_HMR_2986_REV [endoplasmic reticulum] → (9Z,12Z,15Z,18Z,21Z)-TPA [endoplasmic reticulum] + ATP [endoplasmic reticulum] + CoA [endoplasmic reticulum]

20150. (reversible) (No4) (HMR_2986_REVNo4)
   4.59137e-06 prot_Q5FVE4 [peroxisome] + pmet_HMR_2986_REV [endoplasmic reticulum] → (9Z,12Z,15Z,18Z,21Z)-TPA [endoplasmic reticulum] + ATP [endoplasmic reticulum] + CoA [endoplasmic reticulum]

20151. (reversible) (No5) (HMR_2986_REVNo5)
   4.59137e-06 prot_O14975 [peroxisome] + pmet_HMR_2986_REV [endoplasmic reticulum] → (9Z,12Z,15Z,18Z,21Z)-TPA [endoplasmic reticulum] + ATP [endoplasmic reticulum] + CoA [endoplasmic reticulum]

20152. (reversible) (No6) (HMR_2986_REVNo6)
   4.59137e-06 prot_P33121 [peroxisome] + pmet_HMR_2986_REV [endoplasmic reticulum] → (9Z,12Z,15Z,18Z,21Z)-TPA [endoplasmic reticulum] + ATP [endoplasmic reticulum] + CoA [endoplasmic reticulum]

20153. (reversible) (No7) (HMR_2986_REVNo7)
   4.59137e-06 prot_Q9UKU0 [peroxisome] + pmet_HMR_2986_REV [endoplasmic reticulum] → (9Z,12Z,15Z,18Z,21Z)-TPA [endoplasmic reticulum] + ATP [endoplasmic reticulum] + CoA [endoplasmic reticulum]

20154. (reversible) (No8) (HMR_2986_REVNo8)
   4.59137e-06 prot_Q9ULC5 [peroxisome] + pmet_HMR_2986_REV [endoplasmic reticulum] → (9Z,12Z,15Z,18Z,21Z)-TPA [endoplasmic reticulum] + ATP [endoplasmic reticulum] + CoA [endoplasmic reticulum]

20155. (reversible) (No1) (HMR_2987_REVNo1)
   4.59137e-06 prot_O60488 [peroxisome] + pmet_HMR_2987_REV [endoplasmic reticulum] → (6Z,9Z,12Z,15Z,18Z,21Z)-THA [endoplasmic reticulum] + ATP [endoplasmic reticulum] + CoA [endoplasmic reticulum]

20156. (reversible) (No2) (HMR_2987_REVNo2)
   4.59137e-06 prot_Q96GR2 [peroxisome] + pmet_HMR_2987_REV [endoplasmic reticulum] → (6Z,9Z,12Z,15Z,18Z,21Z)-THA [endoplasmic reticulum] + ATP [endoplasmic reticulum] + CoA [endoplasmic reticulum]

20157. (reversible) (No3) (HMR_2987_REVNo3)
   4.59137e-06 prot_O95573 [peroxisome] + pmet_HMR_2987_REV [endoplasmic reticulum] → (6Z,9Z,12Z,15Z,18Z,21Z)-THA [endoplasmic reticulum] + ATP [endoplasmic reticulum] + CoA [endoplasmic reticulum]

20158. (reversible) (No4) (HMR_2987_REVNo4)
   4.59137e-06 prot_Q5FVE4 [peroxisome] + pmet_HMR_2987_REV [endoplasmic reticulum] → (6Z,9Z,12Z,15Z,18Z,21Z)-THA [endoplasmic reticulum] + ATP [endoplasmic reticulum] + CoA [endoplasmic reticulum]

20159. (reversible) (No5) (HMR_2987_REVNo5)
   4.59137e-06 prot_O14975 [peroxisome] + pmet_HMR_2987_REV [endoplasmic reticulum] → (6Z,9Z,12Z,15Z,18Z,21Z)-THA [endoplasmic reticulum] + ATP [endoplasmic reticulum] + CoA [endoplasmic reticulum]

20160. (reversible) (No6) (HMR_2987_REVNo6)
   4.59137e-06 prot_P33121 [peroxisome] + pmet_HMR_2987_REV [endoplasmic reticulum] → (6Z,9Z,12Z,15Z,18Z,21Z)-THA [endoplasmic reticulum] + ATP [endoplasmic reticulum] + CoA [endoplasmic reticulum]

20161. (reversible) (No7) (HMR_2987_REVNo7)
   4.59137e-06 prot_Q9UKU0 [peroxisome] + pmet_HMR_2987_REV [endoplasmic reticulum] → (6Z,9Z,12Z,15Z,18Z,21Z)-THA [endoplasmic reticulum] + ATP [endoplasmic reticulum] + CoA [endoplasmic reticulum]

20162. (reversible) (No8) (HMR_2987_REVNo8)
   4.59137e-06 prot_Q9ULC5 [peroxisome] + pmet_HMR_2987_REV [endoplasmic reticulum] → (6Z,9Z,12Z,15Z,18Z,21Z)-THA [endoplasmic reticulum] + ATP [endoplasmic reticulum] + CoA [endoplasmic reticulum]

20163. (reversible) (No1) (HMR_2988_REVNo1)
   4.59137e-06 prot_O60488 [peroxisome] + pmet_HMR_2988_REV [endoplasmic reticulum] → (4Z,7Z,10Z,13Z,16Z,19Z)-docosahexaenoyl-CoA [endoplasmic reticulum] + AMP [endoplasmic reticulum] + PPi [endoplasmic reticulum]

20164. (reversible) (No2) (HMR_2988_REVNo2)
   4.59137e-06 prot_Q96GR2 [peroxisome] + pmet_HMR_2988_REV [endoplasmic reticulum] → (4Z,7Z,10Z,13Z,16Z,19Z)-docosahexaenoyl-CoA [endoplasmic reticulum] + AMP [endoplasmic reticulum] + PPi [endoplasmic reticulum]

20165. (reversible) (No3) (HMR_2988_REVNo3)
   4.59137e-06 prot_O95573 [peroxisome] + pmet_HMR_2988_REV [endoplasmic reticulum] → (4Z,7Z,10Z,13Z,16Z,19Z)-docosahexaenoyl-CoA [endoplasmic reticulum] + AMP [endoplasmic reticulum] + PPi [endoplasmic reticulum]

20166. (reversible) (No4) (HMR_2988_REVNo4)
   4.59137e-06 prot_Q5FVE4 [peroxisome] + pmet_HMR_2988_REV [endoplasmic reticulum] → (4Z,7Z,10Z,13Z,16Z,19Z)-docosahexaenoyl-CoA [endoplasmic reticulum] + AMP [endoplasmic reticulum] + PPi [endoplasmic reticulum]

20167. (reversible) (No5) (HMR_2988_REVNo5)
   4.59137e-06 prot_O14975 [peroxisome] + pmet_HMR_2988_REV [endoplasmic reticulum] → (4Z,7Z,10Z,13Z,16Z,19Z)-docosahexaenoyl-CoA [endoplasmic reticulum] + AMP [endoplasmic reticulum] + PPi [endoplasmic reticulum]

20168. (reversible) (No6) (HMR_2988_REVNo6)
   4.59137e-06 prot_P33121 [peroxisome] + pmet_HMR_2988_REV [endoplasmic reticulum] → (4Z,7Z,10Z,13Z,16Z,19Z)-docosahexaenoyl-CoA [endoplasmic reticulum] + AMP [endoplasmic reticulum] + PPi [endoplasmic reticulum]

20169. (reversible) (No7) (HMR_2988_REVNo7)
   4.59137e-06 prot_Q9UKU0 [peroxisome] + pmet_HMR_2988_REV [endoplasmic reticulum] → (4Z,7Z,10Z,13Z,16Z,19Z)-docosahexaenoyl-CoA [endoplasmic reticulum] + AMP [endoplasmic reticulum] + PPi [endoplasmic reticulum]

20170. (reversible) (No8) (HMR_2988_REVNo8)
   4.59137e-06 prot_Q9ULC5 [peroxisome] + pmet_HMR_2988_REV [endoplasmic reticulum] → (4Z,7Z,10Z,13Z,16Z,19Z)-docosahexaenoyl-CoA [endoplasmic reticulum] + AMP [endoplasmic reticulum] + PPi [endoplasmic reticulum]

20171. (reversible) (No1) (HMR_2989_REVNo1)
   4.59137e-06 prot_O60488 [peroxisome] + pmet_HMR_2989_REV [endoplasmic reticulum] → (11Z,14Z,17Z)-eicosatrienoic acid [endoplasmic reticulum] + ATP [endoplasmic reticulum] + CoA [endoplasmic reticulum]

20172. (reversible) (No2) (HMR_2989_REVNo2)
   4.59137e-06 prot_Q96GR2 [peroxisome] + pmet_HMR_2989_REV [endoplasmic reticulum] → (11Z,14Z,17Z)-eicosatrienoic acid [endoplasmic reticulum] + ATP [endoplasmic reticulum] + CoA [endoplasmic reticulum]

20173. (reversible) (No3) (HMR_2989_REVNo3)
   4.59137e-06 prot_O95573 [peroxisome] + pmet_HMR_2989_REV [endoplasmic reticulum] → (11Z,14Z,17Z)-eicosatrienoic acid [endoplasmic reticulum] + ATP [endoplasmic reticulum] + CoA [endoplasmic reticulum]

20174. (reversible) (No4) (HMR_2989_REVNo4)
   4.59137e-06 prot_Q5FVE4 [peroxisome] + pmet_HMR_2989_REV [endoplasmic reticulum] → (11Z,14Z,17Z)-eicosatrienoic acid [endoplasmic reticulum] + ATP [endoplasmic reticulum] + CoA [endoplasmic reticulum]

20175. (reversible) (No5) (HMR_2989_REVNo5)
   4.59137e-06 prot_O14975 [peroxisome] + pmet_HMR_2989_REV [endoplasmic reticulum] → (11Z,14Z,17Z)-eicosatrienoic acid [endoplasmic reticulum] + ATP [endoplasmic reticulum] + CoA [endoplasmic reticulum]

20176. (reversible) (No6) (HMR_2989_REVNo6)
   4.59137e-06 prot_P33121 [peroxisome] + pmet_HMR_2989_REV [endoplasmic reticulum] → (11Z,14Z,17Z)-eicosatrienoic acid [endoplasmic reticulum] + ATP [endoplasmic reticulum] + CoA [endoplasmic reticulum]

20177. (reversible) (No7) (HMR_2989_REVNo7)
   4.59137e-06 prot_Q9UKU0 [peroxisome] + pmet_HMR_2989_REV [endoplasmic reticulum] → (11Z,14Z,17Z)-eicosatrienoic acid [endoplasmic reticulum] + ATP [endoplasmic reticulum] + CoA [endoplasmic reticulum]

20178. (reversible) (No8) (HMR_2989_REVNo8)
   4.59137e-06 prot_Q9ULC5 [peroxisome] + pmet_HMR_2989_REV [endoplasmic reticulum] → (11Z,14Z,17Z)-eicosatrienoic acid [endoplasmic reticulum] + ATP [endoplasmic reticulum] + CoA [endoplasmic reticulum]

20179. (reversible) (No1) (HMR_2990_REVNo1)
   4.59137e-06 prot_O60488 [peroxisome] + pmet_HMR_2990_REV [endoplasmic reticulum] → 13,16,19-docosatrienoic acid [endoplasmic reticulum] + ATP [endoplasmic reticulum] + CoA [endoplasmic reticulum]

20180. (reversible) (No2) (HMR_2990_REVNo2)
   4.59137e-06 prot_Q96GR2 [peroxisome] + pmet_HMR_2990_REV [endoplasmic reticulum] → 13,16,19-docosatrienoic acid [endoplasmic reticulum] + ATP [endoplasmic reticulum] + CoA [endoplasmic reticulum]

20181. (reversible) (No3) (HMR_2990_REVNo3)
   4.59137e-06 prot_O95573 [peroxisome] + pmet_HMR_2990_REV [endoplasmic reticulum] → 13,16,19-docosatrienoic acid [endoplasmic reticulum] + ATP [endoplasmic reticulum] + CoA [endoplasmic reticulum]

20182. (reversible) (No4) (HMR_2990_REVNo4)
   4.59137e-06 prot_Q5FVE4 [peroxisome] + pmet_HMR_2990_REV [endoplasmic reticulum] → 13,16,19-docosatrienoic acid [endoplasmic reticulum] + ATP [endoplasmic reticulum] + CoA [endoplasmic reticulum]

20183. (reversible) (No5) (HMR_2990_REVNo5)
   4.59137e-06 prot_O14975 [peroxisome] + pmet_HMR_2990_REV [endoplasmic reticulum] → 13,16,19-docosatrienoic acid [endoplasmic reticulum] + ATP [endoplasmic reticulum] + CoA [endoplasmic reticulum]

20184. (reversible) (No6) (HMR_2990_REVNo6)
   4.59137e-06 prot_P33121 [peroxisome] + pmet_HMR_2990_REV [endoplasmic reticulum] → 13,16,19-docosatrienoic acid [endoplasmic reticulum] + ATP [endoplasmic reticulum] + CoA [endoplasmic reticulum]

20185. (reversible) (No7) (HMR_2990_REVNo7)
   4.59137e-06 prot_Q9UKU0 [peroxisome] + pmet_HMR_2990_REV [endoplasmic reticulum] → 13,16,19-docosatrienoic acid [endoplasmic reticulum] + ATP [endoplasmic reticulum] + CoA [endoplasmic reticulum]

20186. (reversible) (No8) (HMR_2990_REVNo8)
   4.59137e-06 prot_Q9ULC5 [peroxisome] + pmet_HMR_2990_REV [endoplasmic reticulum] → 13,16,19-docosatrienoic acid [endoplasmic reticulum] + ATP [endoplasmic reticulum] + CoA [endoplasmic reticulum]

20187. (reversible) (No1) (HMR_2991_REVNo1)
   4.59137e-06 prot_O60488 [peroxisome] + pmet_HMR_2991_REV [endoplasmic reticulum] → AMP [endoplasmic reticulum] + linoleoyl-CoA [endoplasmic reticulum] + PPi [endoplasmic reticulum]

20188. (reversible) (No2) (HMR_2991_REVNo2)
   4.59137e-06 prot_Q96GR2 [peroxisome] + pmet_HMR_2991_REV [endoplasmic reticulum] → AMP [endoplasmic reticulum] + linoleoyl-CoA [endoplasmic reticulum] + PPi [endoplasmic reticulum]

20189. (reversible) (No3) (HMR_2991_REVNo3)
   4.59137e-06 prot_O95573 [peroxisome] + pmet_HMR_2991_REV [endoplasmic reticulum] → AMP [endoplasmic reticulum] + linoleoyl-CoA [endoplasmic reticulum] + PPi [endoplasmic reticulum]

20190. (reversible) (No4) (HMR_2991_REVNo4)
   4.59137e-06 prot_Q5FVE4 [peroxisome] + pmet_HMR_2991_REV [endoplasmic reticulum] → AMP [endoplasmic reticulum] + linoleoyl-CoA [endoplasmic reticulum] + PPi [endoplasmic reticulum]

20191. (reversible) (No5) (HMR_2991_REVNo5)
   4.59137e-06 prot_O14975 [peroxisome] + pmet_HMR_2991_REV [endoplasmic reticulum] → AMP [endoplasmic reticulum] + linoleoyl-CoA [endoplasmic reticulum] + PPi [endoplasmic reticulum]

20192. (reversible) (No6) (HMR_2991_REVNo6)
   4.59137e-06 prot_P33121 [peroxisome] + pmet_HMR_2991_REV [endoplasmic reticulum] → AMP [endoplasmic reticulum] + linoleoyl-CoA [endoplasmic reticulum] + PPi [endoplasmic reticulum]

20193. (reversible) (No7) (HMR_2991_REVNo7)
   4.59137e-06 prot_Q9UKU0 [peroxisome] + pmet_HMR_2991_REV [endoplasmic reticulum] → AMP [endoplasmic reticulum] + linoleoyl-CoA [endoplasmic reticulum] + PPi [endoplasmic reticulum]

20194. (reversible) (No8) (HMR_2991_REVNo8)
   4.59137e-06 prot_Q9ULC5 [peroxisome] + pmet_HMR_2991_REV [endoplasmic reticulum] → AMP [endoplasmic reticulum] + linoleoyl-CoA [endoplasmic reticulum] + PPi [endoplasmic reticulum]

20195. (reversible) (No1) (HMR_2992_REVNo1)
   4.59137e-06 prot_O60488 [peroxisome] + pmet_HMR_2992_REV [endoplasmic reticulum] → AMP [endoplasmic reticulum] + gamma-linolenoyl-CoA [endoplasmic reticulum] + PPi [endoplasmic reticulum]

20196. (reversible) (No2) (HMR_2992_REVNo2)
   4.59137e-06 prot_Q96GR2 [peroxisome] + pmet_HMR_2992_REV [endoplasmic reticulum] → AMP [endoplasmic reticulum] + gamma-linolenoyl-CoA [endoplasmic reticulum] + PPi [endoplasmic reticulum]

20197. (reversible) (No3) (HMR_2992_REVNo3)
   4.59137e-06 prot_O95573 [peroxisome] + pmet_HMR_2992_REV [endoplasmic reticulum] → AMP [endoplasmic reticulum] + gamma-linolenoyl-CoA [endoplasmic reticulum] + PPi [endoplasmic reticulum]

20198. (reversible) (No4) (HMR_2992_REVNo4)
   4.59137e-06 prot_Q5FVE4 [peroxisome] + pmet_HMR_2992_REV [endoplasmic reticulum] → AMP [endoplasmic reticulum] + gamma-linolenoyl-CoA [endoplasmic reticulum] + PPi [endoplasmic reticulum]

20199. (reversible) (No5) (HMR_2992_REVNo5)
   4.59137e-06 prot_O14975 [peroxisome] + pmet_HMR_2992_REV [endoplasmic reticulum] → AMP [endoplasmic reticulum] + gamma-linolenoyl-CoA [endoplasmic reticulum] + PPi [endoplasmic reticulum]

20200. (reversible) (No6) (HMR_2992_REVNo6)
   4.59137e-06 prot_P33121 [peroxisome] + pmet_HMR_2992_REV [endoplasmic reticulum] → AMP [endoplasmic reticulum] + gamma-linolenoyl-CoA [endoplasmic reticulum] + PPi [endoplasmic reticulum]

20201. (reversible) (No7) (HMR_2992_REVNo7)
   4.59137e-06 prot_Q9UKU0 [peroxisome] + pmet_HMR_2992_REV [endoplasmic reticulum] → AMP [endoplasmic reticulum] + gamma-linolenoyl-CoA [endoplasmic reticulum] + PPi [endoplasmic reticulum]

20202. (reversible) (No8) (HMR_2992_REVNo8)
   4.59137e-06 prot_Q9ULC5 [peroxisome] + pmet_HMR_2992_REV [endoplasmic reticulum] → AMP [endoplasmic reticulum] + gamma-linolenoyl-CoA [endoplasmic reticulum] + PPi [endoplasmic reticulum]

20203. (reversible) (No1) (HMR_2994_REVNo1)
   4.59137e-06 prot_O60488 [peroxisome] + pmet_HMR_2994_REV [endoplasmic reticulum] → AMP [endoplasmic reticulum] + dihomo-gamma-linolenoyl-CoA [endoplasmic reticulum] + PPi [endoplasmic reticulum]

20204. (reversible) (No2) (HMR_2994_REVNo2)
   4.59137e-06 prot_Q96GR2 [peroxisome] + pmet_HMR_2994_REV [endoplasmic reticulum] → AMP [endoplasmic reticulum] + dihomo-gamma-linolenoyl-CoA [endoplasmic reticulum] + PPi [endoplasmic reticulum]

20205. (reversible) (No3) (HMR_2994_REVNo3)
   4.59137e-06 prot_O95573 [peroxisome] + pmet_HMR_2994_REV [endoplasmic reticulum] → AMP [endoplasmic reticulum] + dihomo-gamma-linolenoyl-CoA [endoplasmic reticulum] + PPi [endoplasmic reticulum]

20206. (reversible) (No4) (HMR_2994_REVNo4)
   4.59137e-06 prot_Q5FVE4 [peroxisome] + pmet_HMR_2994_REV [endoplasmic reticulum] → AMP [endoplasmic reticulum] + dihomo-gamma-linolenoyl-CoA [endoplasmic reticulum] + PPi [endoplasmic reticulum]

20207. (reversible) (No5) (HMR_2994_REVNo5)
   4.59137e-06 prot_O14975 [peroxisome] + pmet_HMR_2994_REV [endoplasmic reticulum] → AMP [endoplasmic reticulum] + dihomo-gamma-linolenoyl-CoA [endoplasmic reticulum] + PPi [endoplasmic reticulum]

20208. (reversible) (No6) (HMR_2994_REVNo6)
   4.59137e-06 prot_P33121 [peroxisome] + pmet_HMR_2994_REV [endoplasmic reticulum] → AMP [endoplasmic reticulum] + dihomo-gamma-linolenoyl-CoA [endoplasmic reticulum] + PPi [endoplasmic reticulum]

20209. (reversible) (No7) (HMR_2994_REVNo7)
   4.59137e-06 prot_Q9UKU0 [peroxisome] + pmet_HMR_2994_REV [endoplasmic reticulum] → AMP [endoplasmic reticulum] + dihomo-gamma-linolenoyl-CoA [endoplasmic reticulum] + PPi [endoplasmic reticulum]

20210. (reversible) (No8) (HMR_2994_REVNo8)
   4.59137e-06 prot_Q9ULC5 [peroxisome] + pmet_HMR_2994_REV [endoplasmic reticulum] → AMP [endoplasmic reticulum] + dihomo-gamma-linolenoyl-CoA [endoplasmic reticulum] + PPi [endoplasmic reticulum]

20211. (reversible) (No1) (HMR_2996_REVNo1)
   4.59137e-06 prot_O60488 [peroxisome] + pmet_HMR_2996_REV [endoplasmic reticulum] → AMP [endoplasmic reticulum] + arachidonyl-CoA [endoplasmic reticulum] + PPi [endoplasmic reticulum]

20212. (reversible) (No2) (HMR_2996_REVNo2)
   4.59137e-06 prot_Q96GR2 [peroxisome] + pmet_HMR_2996_REV [endoplasmic reticulum] → AMP [endoplasmic reticulum] + arachidonyl-CoA [endoplasmic reticulum] + PPi [endoplasmic reticulum]

20213. (reversible) (No3) (HMR_2996_REVNo3)
   4.59137e-06 prot_O95573 [peroxisome] + pmet_HMR_2996_REV [endoplasmic reticulum] → AMP [endoplasmic reticulum] + arachidonyl-CoA [endoplasmic reticulum] + PPi [endoplasmic reticulum]

20214. (reversible) (No4) (HMR_2996_REVNo4)
   4.59137e-06 prot_Q5FVE4 [peroxisome] + pmet_HMR_2996_REV [endoplasmic reticulum] → AMP [endoplasmic reticulum] + arachidonyl-CoA [endoplasmic reticulum] + PPi [endoplasmic reticulum]

20215. (reversible) (No5) (HMR_2996_REVNo5)
   4.59137e-06 prot_O14975 [peroxisome] + pmet_HMR_2996_REV [endoplasmic reticulum] → AMP [endoplasmic reticulum] + arachidonyl-CoA [endoplasmic reticulum] + PPi [endoplasmic reticulum]

20216. (reversible) (No6) (HMR_2996_REVNo6)
   4.59137e-06 prot_P33121 [peroxisome] + pmet_HMR_2996_REV [endoplasmic reticulum] → AMP [endoplasmic reticulum] + arachidonyl-CoA [endoplasmic reticulum] + PPi [endoplasmic reticulum]

20217. (reversible) (No7) (HMR_2996_REVNo7)
   4.59137e-06 prot_Q9UKU0 [peroxisome] + pmet_HMR_2996_REV [endoplasmic reticulum] → AMP [endoplasmic reticulum] + arachidonyl-CoA [endoplasmic reticulum] + PPi [endoplasmic reticulum]

20218. (reversible) (No8) (HMR_2996_REVNo8)
   4.59137e-06 prot_Q9ULC5 [peroxisome] + pmet_HMR_2996_REV [endoplasmic reticulum] → AMP [endoplasmic reticulum] + arachidonyl-CoA [endoplasmic reticulum] + PPi [endoplasmic reticulum]

20219. (reversible) (No1) (HMR_2998_REVNo1)
   4.59137e-06 prot_O60488 [peroxisome] + pmet_HMR_2998_REV [endoplasmic reticulum] → (7Z,10Z,13Z,16Z)-docosatetraenoyl-CoA [endoplasmic reticulum] + AMP [endoplasmic reticulum] + PPi [endoplasmic reticulum]

20220. (reversible) (No2) (HMR_2998_REVNo2)
   4.59137e-06 prot_Q96GR2 [peroxisome] + pmet_HMR_2998_REV [endoplasmic reticulum] → (7Z,10Z,13Z,16Z)-docosatetraenoyl-CoA [endoplasmic reticulum] + AMP [endoplasmic reticulum] + PPi [endoplasmic reticulum]

20221. (reversible) (No3) (HMR_2998_REVNo3)
   4.59137e-06 prot_O95573 [peroxisome] + pmet_HMR_2998_REV [endoplasmic reticulum] → (7Z,10Z,13Z,16Z)-docosatetraenoyl-CoA [endoplasmic reticulum] + AMP [endoplasmic reticulum] + PPi [endoplasmic reticulum]

20222. (reversible) (No4) (HMR_2998_REVNo4)
   4.59137e-06 prot_Q5FVE4 [peroxisome] + pmet_HMR_2998_REV [endoplasmic reticulum] → (7Z,10Z,13Z,16Z)-docosatetraenoyl-CoA [endoplasmic reticulum] + AMP [endoplasmic reticulum] + PPi [endoplasmic reticulum]

20223. (reversible) (No5) (HMR_2998_REVNo5)
   4.59137e-06 prot_O14975 [peroxisome] + pmet_HMR_2998_REV [endoplasmic reticulum] → (7Z,10Z,13Z,16Z)-docosatetraenoyl-CoA [endoplasmic reticulum] + AMP [endoplasmic reticulum] + PPi [endoplasmic reticulum]

20224. (reversible) (No6) (HMR_2998_REVNo6)
   4.59137e-06 prot_P33121 [peroxisome] + pmet_HMR_2998_REV [endoplasmic reticulum] → (7Z,10Z,13Z,16Z)-docosatetraenoyl-CoA [endoplasmic reticulum] + AMP [endoplasmic reticulum] + PPi [endoplasmic reticulum]

20225. (reversible) (No7) (HMR_2998_REVNo7)
   4.59137e-06 prot_Q9UKU0 [peroxisome] + pmet_HMR_2998_REV [endoplasmic reticulum] → (7Z,10Z,13Z,16Z)-docosatetraenoyl-CoA [endoplasmic reticulum] + AMP [endoplasmic reticulum] + PPi [endoplasmic reticulum]

20226. (reversible) (No8) (HMR_2998_REVNo8)
   4.59137e-06 prot_Q9ULC5 [peroxisome] + pmet_HMR_2998_REV [endoplasmic reticulum] → (7Z,10Z,13Z,16Z)-docosatetraenoyl-CoA [endoplasmic reticulum] + AMP [endoplasmic reticulum] + PPi [endoplasmic reticulum]

20227. (reversible) (No1) (HMR_2999_REVNo1)
   4.59137e-06 prot_O60488 [peroxisome] + pmet_HMR_2999_REV [endoplasmic reticulum] → (9Z,12Z,15Z,18Z)-TTA [endoplasmic reticulum] + ATP [endoplasmic reticulum] + CoA [endoplasmic reticulum]

20228. (reversible) (No2) (HMR_2999_REVNo2)
   4.59137e-06 prot_Q96GR2 [peroxisome] + pmet_HMR_2999_REV [endoplasmic reticulum] → (9Z,12Z,15Z,18Z)-TTA [endoplasmic reticulum] + ATP [endoplasmic reticulum] + CoA [endoplasmic reticulum]

20229. (reversible) (No3) (HMR_2999_REVNo3)
   4.59137e-06 prot_O95573 [peroxisome] + pmet_HMR_2999_REV [endoplasmic reticulum] → (9Z,12Z,15Z,18Z)-TTA [endoplasmic reticulum] + ATP [endoplasmic reticulum] + CoA [endoplasmic reticulum]

20230. (reversible) (No4) (HMR_2999_REVNo4)
   4.59137e-06 prot_Q5FVE4 [peroxisome] + pmet_HMR_2999_REV [endoplasmic reticulum] → (9Z,12Z,15Z,18Z)-TTA [endoplasmic reticulum] + ATP [endoplasmic reticulum] + CoA [endoplasmic reticulum]

20231. (reversible) (No5) (HMR_2999_REVNo5)
   4.59137e-06 prot_O14975 [peroxisome] + pmet_HMR_2999_REV [endoplasmic reticulum] → (9Z,12Z,15Z,18Z)-TTA [endoplasmic reticulum] + ATP [endoplasmic reticulum] + CoA [endoplasmic reticulum]

20232. (reversible) (No6) (HMR_2999_REVNo6)
   4.59137e-06 prot_P33121 [peroxisome] + pmet_HMR_2999_REV [endoplasmic reticulum] → (9Z,12Z,15Z,18Z)-TTA [endoplasmic reticulum] + ATP [endoplasmic reticulum] + CoA [endoplasmic reticulum]

20233. (reversible) (No7) (HMR_2999_REVNo7)
   4.59137e-06 prot_Q9UKU0 [peroxisome] + pmet_HMR_2999_REV [endoplasmic reticulum] → (9Z,12Z,15Z,18Z)-TTA [endoplasmic reticulum] + ATP [endoplasmic reticulum] + CoA [endoplasmic reticulum]

20234. (reversible) (No8) (HMR_2999_REVNo8)
   4.59137e-06 prot_Q9ULC5 [peroxisome] + pmet_HMR_2999_REV [endoplasmic reticulum] → (9Z,12Z,15Z,18Z)-TTA [endoplasmic reticulum] + ATP [endoplasmic reticulum] + CoA [endoplasmic reticulum]

20235. (reversible) (No1) (HMR_3000_REVNo1)
   4.59137e-06 prot_O60488 [peroxisome] + pmet_HMR_3000_REV [endoplasmic reticulum] → (6Z,9Z,12Z,15Z,18Z)-TPA [endoplasmic reticulum] + ATP [endoplasmic reticulum] + CoA [endoplasmic reticulum]

20236. (reversible) (No2) (HMR_3000_REVNo2)
   4.59137e-06 prot_Q96GR2 [peroxisome] + pmet_HMR_3000_REV [endoplasmic reticulum] → (6Z,9Z,12Z,15Z,18Z)-TPA [endoplasmic reticulum] + ATP [endoplasmic reticulum] + CoA [endoplasmic reticulum]

20237. (reversible) (No3) (HMR_3000_REVNo3)
   4.59137e-06 prot_O95573 [peroxisome] + pmet_HMR_3000_REV [endoplasmic reticulum] → (6Z,9Z,12Z,15Z,18Z)-TPA [endoplasmic reticulum] + ATP [endoplasmic reticulum] + CoA [endoplasmic reticulum]

20238. (reversible) (No4) (HMR_3000_REVNo4)
   4.59137e-06 prot_Q5FVE4 [peroxisome] + pmet_HMR_3000_REV [endoplasmic reticulum] → (6Z,9Z,12Z,15Z,18Z)-TPA [endoplasmic reticulum] + ATP [endoplasmic reticulum] + CoA [endoplasmic reticulum]

20239. (reversible) (No5) (HMR_3000_REVNo5)
   4.59137e-06 prot_O14975 [peroxisome] + pmet_HMR_3000_REV [endoplasmic reticulum] → (6Z,9Z,12Z,15Z,18Z)-TPA [endoplasmic reticulum] + ATP [endoplasmic reticulum] + CoA [endoplasmic reticulum]

20240. (reversible) (No6) (HMR_3000_REVNo6)
   4.59137e-06 prot_P33121 [peroxisome] + pmet_HMR_3000_REV [endoplasmic reticulum] → (6Z,9Z,12Z,15Z,18Z)-TPA [endoplasmic reticulum] + ATP [endoplasmic reticulum] + CoA [endoplasmic reticulum]

20241. (reversible) (No7) (HMR_3000_REVNo7)
   4.59137e-06 prot_Q9UKU0 [peroxisome] + pmet_HMR_3000_REV [endoplasmic reticulum] → (6Z,9Z,12Z,15Z,18Z)-TPA [endoplasmic reticulum] + ATP [endoplasmic reticulum] + CoA [endoplasmic reticulum]

20242. (reversible) (No8) (HMR_3000_REVNo8)
   4.59137e-06 prot_Q9ULC5 [peroxisome] + pmet_HMR_3000_REV [endoplasmic reticulum] → (6Z,9Z,12Z,15Z,18Z)-TPA [endoplasmic reticulum] + ATP [endoplasmic reticulum] + CoA [endoplasmic reticulum]

20243. (reversible) (No1) (HMR_3001_REVNo1)
   4.59137e-06 prot_O60488 [peroxisome] + pmet_HMR_3001_REV [endoplasmic reticulum] → (4Z,7Z,10Z,13Z,16Z)-DPA [endoplasmic reticulum] + ATP [endoplasmic reticulum] + CoA [endoplasmic reticulum]

20244. (reversible) (No2) (HMR_3001_REVNo2)
   4.59137e-06 prot_Q96GR2 [peroxisome] + pmet_HMR_3001_REV [endoplasmic reticulum] → (4Z,7Z,10Z,13Z,16Z)-DPA [endoplasmic reticulum] + ATP [endoplasmic reticulum] + CoA [endoplasmic reticulum]

20245. (reversible) (No3) (HMR_3001_REVNo3)
   4.59137e-06 prot_O95573 [peroxisome] + pmet_HMR_3001_REV [endoplasmic reticulum] → (4Z,7Z,10Z,13Z,16Z)-DPA [endoplasmic reticulum] + ATP [endoplasmic reticulum] + CoA [endoplasmic reticulum]

20246. (reversible) (No4) (HMR_3001_REVNo4)
   4.59137e-06 prot_Q5FVE4 [peroxisome] + pmet_HMR_3001_REV [endoplasmic reticulum] → (4Z,7Z,10Z,13Z,16Z)-DPA [endoplasmic reticulum] + ATP [endoplasmic reticulum] + CoA [endoplasmic reticulum]

20247. (reversible) (No5) (HMR_3001_REVNo5)
   4.59137e-06 prot_O14975 [peroxisome] + pmet_HMR_3001_REV [endoplasmic reticulum] → (4Z,7Z,10Z,13Z,16Z)-DPA [endoplasmic reticulum] + ATP [endoplasmic reticulum] + CoA [endoplasmic reticulum]

20248. (reversible) (No6) (HMR_3001_REVNo6)
   4.59137e-06 prot_P33121 [peroxisome] + pmet_HMR_3001_REV [endoplasmic reticulum] → (4Z,7Z,10Z,13Z,16Z)-DPA [endoplasmic reticulum] + ATP [endoplasmic reticulum] + CoA [endoplasmic reticulum]

20249. (reversible) (No7) (HMR_3001_REVNo7)
   4.59137e-06 prot_Q9UKU0 [peroxisome] + pmet_HMR_3001_REV [endoplasmic reticulum] → (4Z,7Z,10Z,13Z,16Z)-DPA [endoplasmic reticulum] + ATP [endoplasmic reticulum] + CoA [endoplasmic reticulum]

20250. (reversible) (No8) (HMR_3001_REVNo8)
   4.59137e-06 prot_Q9ULC5 [peroxisome] + pmet_HMR_3001_REV [endoplasmic reticulum] → (4Z,7Z,10Z,13Z,16Z)-DPA [endoplasmic reticulum] + ATP [endoplasmic reticulum] + CoA [endoplasmic reticulum]

20251. (reversible) (No1) (HMR_3002_REVNo1)
   4.59137e-06 prot_O60488 [peroxisome] + pmet_HMR_3002_REV [endoplasmic reticulum] → (11Z,14Z)-eicosadienoic acid [endoplasmic reticulum] + ATP [endoplasmic reticulum] + CoA [endoplasmic reticulum]

20252. (reversible) (No2) (HMR_3002_REVNo2)
   4.59137e-06 prot_Q96GR2 [peroxisome] + pmet_HMR_3002_REV [endoplasmic reticulum] → (11Z,14Z)-eicosadienoic acid [endoplasmic reticulum] + ATP [endoplasmic reticulum] + CoA [endoplasmic reticulum]

20253. (reversible) (No3) (HMR_3002_REVNo3)
   4.59137e-06 prot_O95573 [peroxisome] + pmet_HMR_3002_REV [endoplasmic reticulum] → (11Z,14Z)-eicosadienoic acid [endoplasmic reticulum] + ATP [endoplasmic reticulum] + CoA [endoplasmic reticulum]

20254. (reversible) (No4) (HMR_3002_REVNo4)
   4.59137e-06 prot_Q5FVE4 [peroxisome] + pmet_HMR_3002_REV [endoplasmic reticulum] → (11Z,14Z)-eicosadienoic acid [endoplasmic reticulum] + ATP [endoplasmic reticulum] + CoA [endoplasmic reticulum]

20255. (reversible) (No5) (HMR_3002_REVNo5)
   4.59137e-06 prot_O14975 [peroxisome] + pmet_HMR_3002_REV [endoplasmic reticulum] → (11Z,14Z)-eicosadienoic acid [endoplasmic reticulum] + ATP [endoplasmic reticulum] + CoA [endoplasmic reticulum]

20256. (reversible) (No6) (HMR_3002_REVNo6)
   4.59137e-06 prot_P33121 [peroxisome] + pmet_HMR_3002_REV [endoplasmic reticulum] → (11Z,14Z)-eicosadienoic acid [endoplasmic reticulum] + ATP [endoplasmic reticulum] + CoA [endoplasmic reticulum]

20257. (reversible) (No7) (HMR_3002_REVNo7)
   4.59137e-06 prot_Q9UKU0 [peroxisome] + pmet_HMR_3002_REV [endoplasmic reticulum] → (11Z,14Z)-eicosadienoic acid [endoplasmic reticulum] + ATP [endoplasmic reticulum] + CoA [endoplasmic reticulum]

20258. (reversible) (No8) (HMR_3002_REVNo8)
   4.59137e-06 prot_Q9ULC5 [peroxisome] + pmet_HMR_3002_REV [endoplasmic reticulum] → (11Z,14Z)-eicosadienoic acid [endoplasmic reticulum] + ATP [endoplasmic reticulum] + CoA [endoplasmic reticulum]

20259. (reversible) (No1) (HMR_3003_REVNo1)
   4.59137e-06 prot_O60488 [peroxisome] + pmet_HMR_3003_REV [endoplasmic reticulum] → (13Z,16Z)-docosadienoic acid [endoplasmic reticulum] + ATP [endoplasmic reticulum] + CoA [endoplasmic reticulum]

20260. (reversible) (No2) (HMR_3003_REVNo2)
   4.59137e-06 prot_Q96GR2 [peroxisome] + pmet_HMR_3003_REV [endoplasmic reticulum] → (13Z,16Z)-docosadienoic acid [endoplasmic reticulum] + ATP [endoplasmic reticulum] + CoA [endoplasmic reticulum]

20261. (reversible) (No3) (HMR_3003_REVNo3)
   4.59137e-06 prot_O95573 [peroxisome] + pmet_HMR_3003_REV [endoplasmic reticulum] → (13Z,16Z)-docosadienoic acid [endoplasmic reticulum] + ATP [endoplasmic reticulum] + CoA [endoplasmic reticulum]

20262. (reversible) (No4) (HMR_3003_REVNo4)
   4.59137e-06 prot_Q5FVE4 [peroxisome] + pmet_HMR_3003_REV [endoplasmic reticulum] → (13Z,16Z)-docosadienoic acid [endoplasmic reticulum] + ATP [endoplasmic reticulum] + CoA [endoplasmic reticulum]

20263. (reversible) (No5) (HMR_3003_REVNo5)
   4.59137e-06 prot_O14975 [peroxisome] + pmet_HMR_3003_REV [endoplasmic reticulum] → (13Z,16Z)-docosadienoic acid [endoplasmic reticulum] + ATP [endoplasmic reticulum] + CoA [endoplasmic reticulum]

20264. (reversible) (No6) (HMR_3003_REVNo6)
   4.59137e-06 prot_P33121 [peroxisome] + pmet_HMR_3003_REV [endoplasmic reticulum] → (13Z,16Z)-docosadienoic acid [endoplasmic reticulum] + ATP [endoplasmic reticulum] + CoA [endoplasmic reticulum]

20265. (reversible) (No7) (HMR_3003_REVNo7)
   4.59137e-06 prot_Q9UKU0 [peroxisome] + pmet_HMR_3003_REV [endoplasmic reticulum] → (13Z,16Z)-docosadienoic acid [endoplasmic reticulum] + ATP [endoplasmic reticulum] + CoA [endoplasmic reticulum]

20266. (reversible) (No8) (HMR_3003_REVNo8)
   4.59137e-06 prot_Q9ULC5 [peroxisome] + pmet_HMR_3003_REV [endoplasmic reticulum] → (13Z,16Z)-docosadienoic acid [endoplasmic reticulum] + ATP [endoplasmic reticulum] + CoA [endoplasmic reticulum]

20267. (reversible) (No1) (HMR_2438_REVNo1)
   4.77563e-08 prot_P35354 [peroxisome] + pmet_HMR_2438_REV [cytosol] → 9(S)-HPODE [cytosol] + H+ [cytosol] + NADPH [cytosol]

20268. (reversible) (No2) (HMR_2438_REVNo2)
   4.77563e-08 prot_P23219 [peroxisome] + pmet_HMR_2438_REV [cytosol] → 9(S)-HPODE [cytosol] + H+ [cytosol] + NADPH [cytosol]

20269. (reversible) (No1) (HMR_2459_REVNo1)
   0.00015015 prot_P34913 [peroxisome] + pmet_HMR_2459_REV [cytosol] → 9(10)-EpOME [cytosol] + H2O [cytosol]

20270. (reversible) (No2) (HMR_2459_REVNo2)
   0.000326103 prot_P07099 [peroxisome] + pmet_HMR_2459_REV [cytosol] → 9(10)-EpOME [cytosol] + H2O [cytosol]

20271. (reversible) (No1) (HMR_2460_REVNo1)
   0.00015015 prot_P34913 [peroxisome] + pmet_HMR_2460_REV [endoplasmic reticulum] → 9(10)-EpOME [endoplasmic reticulum] + H2O [endoplasmic reticulum]

20272. (reversible) (No2) (HMR_2460_REVNo2)
   0.000326103 prot_P07099 [peroxisome] + pmet_HMR_2460_REV [endoplasmic reticulum] → 9(10)-EpOME [endoplasmic reticulum] + H2O [endoplasmic reticulum]

20273. (reversible) (No1) (HMR_2461_REVNo1)
   2.01733e-07 prot_P36537 [peroxisome] + pmet_HMR_2461_REV [cytosol] → 9,10-hydroxyoctadec-12(Z)-enoate [cytosol] + UDP-glucuronate [cytosol]

20274. (reversible) (No2) (HMR_2461_REVNo2)
   2.01733e-07 prot_Q6UWM9 [peroxisome] + pmet_HMR_2461_REV [cytosol] → 9,10-hydroxyoctadec-12(Z)-enoate [cytosol] + UDP-glucuronate [cytosol]

20275. (reversible) (No3) (HMR_2461_REVNo3)
   2.01733e-07 prot_Q9BY64 [peroxisome] + pmet_HMR_2461_REV [cytosol] → 9,10-hydroxyoctadec-12(Z)-enoate [cytosol] + UDP-glucuronate [cytosol]

20276. (reversible) (No4) (HMR_2461_REVNo4)
   2.01733e-07 prot_Q6NUS8 [peroxisome] + pmet_HMR_2461_REV [cytosol] → 9,10-hydroxyoctadec-12(Z)-enoate [cytosol] + UDP-glucuronate [cytosol]

20277. (reversible) (No5) (HMR_2461_REVNo5)
   2.01733e-07 prot_P06133 [peroxisome] + pmet_HMR_2461_REV [cytosol] → 9,10-hydroxyoctadec-12(Z)-enoate [cytosol] + UDP-glucuronate [cytosol]

20278. (reversible) (No6) (HMR_2461_REVNo6)
   2.01733e-07 prot_P19224 [peroxisome] + pmet_HMR_2461_REV [cytosol] → 9,10-hydroxyoctadec-12(Z)-enoate [cytosol] + UDP-glucuronate [cytosol]

20279. (reversible) (No7) (HMR_2461_REVNo7)
   2.01733e-07 prot_Q3SY77 [peroxisome] + pmet_HMR_2461_REV [cytosol] → 9,10-hydroxyoctadec-12(Z)-enoate [cytosol] + UDP-glucuronate [cytosol]

20280. (reversible) (No8) (HMR_2461_REVNo8)
   2.01733e-07 prot_P16662 [peroxisome] + pmet_HMR_2461_REV [cytosol] → 9,10-hydroxyoctadec-12(Z)-enoate [cytosol] + UDP-glucuronate [cytosol]

20281. (reversible) (No9) (HMR_2461_REVNo9)
   2.01733e-07 prot_Q9Y4X1 [peroxisome] + pmet_HMR_2461_REV [cytosol] → 9,10-hydroxyoctadec-12(Z)-enoate [cytosol] + UDP-glucuronate [cytosol]

20282. (reversible) (No10) (HMR_2461_REVNo10)
   2.01733e-07 prot_P54855 [peroxisome] + pmet_HMR_2461_REV [cytosol] → 9,10-hydroxyoctadec-12(Z)-enoate [cytosol] + UDP-glucuronate [cytosol]

20283. (reversible) (No11) (HMR_2461_REVNo11)
   2.01733e-07 prot_O75795 [peroxisome] + pmet_HMR_2461_REV [cytosol] → 9,10-hydroxyoctadec-12(Z)-enoate [cytosol] + UDP-glucuronate [cytosol]

20284. (reversible) (No12) (HMR_2461_REVNo12)
   2.01733e-07 prot_O75310 [peroxisome] + pmet_HMR_2461_REV [cytosol] → 9,10-hydroxyoctadec-12(Z)-enoate [cytosol] + UDP-glucuronate [cytosol]

20285. (reversible) (No13) (HMR_2461_REVNo13)
   2.01733e-07 prot_P35504 [peroxisome] + pmet_HMR_2461_REV [cytosol] → 9,10-hydroxyoctadec-12(Z)-enoate [cytosol] + UDP-glucuronate [cytosol]

20286. (reversible) (No14) (HMR_2461_REVNo14)
   2.01733e-07 prot_O60656 [peroxisome] + pmet_HMR_2461_REV [cytosol] → 9,10-hydroxyoctadec-12(Z)-enoate [cytosol] + UDP-glucuronate [cytosol]

20287. (reversible) (No15) (HMR_2461_REVNo15)
   2.01733e-07 prot_P22309 [peroxisome] + pmet_HMR_2461_REV [cytosol] → 9,10-hydroxyoctadec-12(Z)-enoate [cytosol] + UDP-glucuronate [cytosol]

20288. (reversible) (No16) (HMR_2461_REVNo16)
   2.01733e-07 prot_Q9HAW9 [peroxisome] + pmet_HMR_2461_REV [cytosol] → 9,10-hydroxyoctadec-12(Z)-enoate [cytosol] + UDP-glucuronate [cytosol]

20289. (reversible) (No17) (HMR_2461_REVNo17)
   2.01733e-07 prot_Q9HAW8 [peroxisome] + pmet_HMR_2461_REV [cytosol] → 9,10-hydroxyoctadec-12(Z)-enoate [cytosol] + UDP-glucuronate [cytosol]

20290. (reversible) (No18) (HMR_2461_REVNo18)
   2.01733e-07 prot_P35503 [peroxisome] + pmet_HMR_2461_REV [cytosol] → 9,10-hydroxyoctadec-12(Z)-enoate [cytosol] + UDP-glucuronate [cytosol]

20291. (reversible) (No19) (HMR_2461_REVNo19)
   2.01733e-07 prot_Q9HAW7 [peroxisome] + pmet_HMR_2461_REV [cytosol] → 9,10-hydroxyoctadec-12(Z)-enoate [cytosol] + UDP-glucuronate [cytosol]

20292. (reversible) (No20) (HMR_2461_REVNo20)
   2.01733e-07 prot_P22310 [peroxisome] + pmet_HMR_2461_REV [cytosol] → 9,10-hydroxyoctadec-12(Z)-enoate [cytosol] + UDP-glucuronate [cytosol]

20293. (reversible) (No1) (HMR_2463_REVNo1)
   2.01733e-07 prot_P36537 [peroxisome] + pmet_HMR_2463_REV [cytosol] → 10-hydroxy-octadec-(12Z)-enoate-9-beta-D-glucuronide [cytosol] + UDP [cytosol]

20294. (reversible) (No2) (HMR_2463_REVNo2)
   2.01733e-07 prot_Q6UWM9 [peroxisome] + pmet_HMR_2463_REV [cytosol] → 10-hydroxy-octadec-(12Z)-enoate-9-beta-D-glucuronide [cytosol] + UDP [cytosol]

20295. (reversible) (No3) (HMR_2463_REVNo3)
   2.01733e-07 prot_Q9BY64 [peroxisome] + pmet_HMR_2463_REV [cytosol] → 10-hydroxy-octadec-(12Z)-enoate-9-beta-D-glucuronide [cytosol] + UDP [cytosol]

20296. (reversible) (No4) (HMR_2463_REVNo4)
   2.01733e-07 prot_Q6NUS8 [peroxisome] + pmet_HMR_2463_REV [cytosol] → 10-hydroxy-octadec-(12Z)-enoate-9-beta-D-glucuronide [cytosol] + UDP [cytosol]

20297. (reversible) (No5) (HMR_2463_REVNo5)
   2.01733e-07 prot_P06133 [peroxisome] + pmet_HMR_2463_REV [cytosol] → 10-hydroxy-octadec-(12Z)-enoate-9-beta-D-glucuronide [cytosol] + UDP [cytosol]

20298. (reversible) (No6) (HMR_2463_REVNo6)
   2.01733e-07 prot_P19224 [peroxisome] + pmet_HMR_2463_REV [cytosol] → 10-hydroxy-octadec-(12Z)-enoate-9-beta-D-glucuronide [cytosol] + UDP [cytosol]

20299. (reversible) (No7) (HMR_2463_REVNo7)
   2.01733e-07 prot_Q3SY77 [peroxisome] + pmet_HMR_2463_REV [cytosol] → 10-hydroxy-octadec-(12Z)-enoate-9-beta-D-glucuronide [cytosol] + UDP [cytosol]